E_rectale_ATCC33656 (cumbof/muODE): bacterial bioluminescence
Organism: an organism or community that the file does not name
6 reactions and 2 genes.

1. Dodecanoyl-[acyl-carrier-protein] hydrolase (rxn06556_c0), EC 3.1.2.21
   H2O + Dodecanoyl-ACP → H+ + ACP + ddca  (cytosol)
   Genes: NC_012781_1_2631 or NC_012781_1_528

2. fatty-acyl-ACP hydrolase (rxn08433_c0), EC 3.1.2.14
   H2O + Decanoyl-ACP → H+ + ACP + Decanoate  (cytosol)

3. fatty-acyl-ACP hydrolase (rxn08434_c0), EC 3.1.2.14
   H2O + Myristoyl-ACP → H+ + ACP + Myristic acid  (cytosol)

4. fatty-acyl-ACP hydrolase (rxn08438_c0), EC 3.1.2.14
   H2O + Octanoyl-ACP → H+ + ACP + octanoate  (cytosol)

5. fatty-acyl-ACP hydrolase (rxn09456_c0), EC 3.1.2.14
   H2O + Octadecanoyl-ACP → H+ + ACP + ocdca  (cytosol)

6. RXN-9548 (rxn34724_c0), EC 3.1.2.14
   H2O + Stearoyl-[acyl-carrier protein] → H+ + ACP + ocdca  (cytosol)

Genes: NC_012781_1_2631, NC_012781_1_528